One subsystem of SRR9205746.asm1 (Gibbons-Lab/2021_microbiome_course_data), a genome-scale metabolic model of an organism or community that the file does not name: 10 reactions and 8 genes.
The model file names no subsystems; reactions are grouped by the subsystem or pathway that their identifiers have in BiGG, VMH, KEGG or MetaCyc, so a group may be only a fragment of its pathway.

1. Agmatine deaminase, EC 3.5.3.12
   Agmatine + H2O => N-Carbamoylputrescine + Ammonium  (cytosol)
   Genes: k141_61_5
   Rhea 18037, 18038; KEGG R01416; MetaNetX MNXR95529

2. N-carbamoylputrescine amidohydrolase
   N-Carbamoylputrescine + 2 H2O + H+ => Bicarbonate + Ammonium + Putrescine  (cytosol)
   Genes: k141_61_4
   MetaNetX MNXR96483

3. Allantoinase, EC 3.5.2.5
   Allantoin + H2O => Allantoate + H+  (cytosol)
   Genes: k141_198_136
   Rhea 30819, 30820; MetaNetX MNXR95769

4. Glutamate dehydrogenase (NAD), EC 1.4.1.2, 1.4.1.3, 1.4.1.4
   L-Glutamate + H2O + NAD+ <=> 2-Oxoglutarate + 2 H+ + NADH + Ammonia  (cytosol)
   Genes: k141_165_158
   Rhea 15133, 15134; KEGG R00243; MetaNetX MNXR100085

5. Glycine cleavage system, cytosol, EC 1.4.4.2, 1.8.1.4, 2.1.2.10
   CO2 + 5,10-Methylenetetrahydrofolate + NADH + Ammonium => Glycine + NAD+ + 5,6,7,8-Tetrahydrofolate  (cytosol)
   Genes: k141_90_133
   Rhea 27758, 27759; KEGG R01221; MetaNetX MNXR100330

6. NADH:flavorubredoxin oxidoreductase, EC 1.7.1.14
   H+ + NADH + 2 Nitric oxide => H2O + Nitrous oxide + NAD+  (cytosol)
   Genes: k141_117_120
   Rhea 29607, 29608; KEGG R02492; MetaNetX MNXR101954

7. Nitrite Reductase (NADPH), EC 1.7.1.4
   5 H+ + 3 NADPH + Nitrite => 2 H2O + 3 NADP+ + Ammonium  (cytosol)
   Genes: k141_301_79
   Rhea 24632, 24633; KEGG R00789; MetaNetX MNXR102063

8. Nitrite Reductase (Ubiquinole-8, periplasm)
   2 H+ [periplasm] + Nitrite [periplasm] + 3 Ubiquinol-8 [cytosol] => 2 H2O [periplasm] + Ammonium [periplasm] + 3 Ubiquinone-8 [cytosol]
   Genes: k141_292_20
   Rhea 29155, 29156; MetaNetX MNXR102064

9. Nitrite Reductase (Menaquinole-8, periplasm)
   2 H+ [periplasm] + 3 Menaquinol 8 [cytosol] + Nitrite [periplasm] => 2 H2O [periplasm] + 3 Menaquinone 8 [cytosol] + Ammonium [periplasm]
   Genes: k141_292_20
   Rhea 29163, 29164; MetaNetX MNXR102065

10. Ureidoglycolate hydrolase, EC 3.5.1.116, 3.5.3.19
   H2O + 2 H+ + (-)-Ureidoglycolate => CO2 + Glyoxylate + 2 Ammonium  (cytosol)
   Rhea 19809, 19810; KEGG R00469; MetaNetX MNXR105091

Subsystem: Nitrogen metabolism